EMBL GEMs Bifidobacterium breve DSM 20213 JCM 1192: genome-scale metabolic model of Bifidobacterium breve DSM 20213 JCM 1192
Built automatically with CarveMe from the RefSeq genome (Machado et al. 2018, PMID 30192979).

The model has 997 reactions, 765 metabolites and 459 genes. Metabolites by compartment: cytosol 537, extracellular space 125, periplasm 103.
The model file names no subsystems; reactions are grouped by the subsystem or pathway that their identifiers have in BiGG, VMH, KEGG or MetaCyc, so a group may be only a fragment of its pathway.

Subsystems (reactions, genes):
- Exchange and demand reactions: 127, 0
- Transport: 80, 61
- Transport, Inner Membrane: 79, 37
- Cofactor and Prosthetic Group Biosynthesis: 73, 50
- Alternate Carbon Metabolism: 60, 40
- Nucleotide Salvage Pathway: 58, 33
- Cell Envelope Biosynthesis: 47, 26
- Transport, Outer Membrane Porin: 37, 2
- Transport, extracellular: 32, 19
- Glycerophospholipid metabolism: 31, 7
- Methionine Metabolism: 25, 14
- Inorganic Ion Transport and Metabolism: 21, 9
- Purine and Pyrimidine Biosynthesis: 20, 22
- Tyrosine, Tryptophan, and Phenylalanine Metabolism: 19, 21
- Glycolysis / Gluconeogenesis: 18, 21
- Arginine and proline metabolism: 16, 13
- Valine, leucine, and isoleucine metabolism: 15, 10
- Membrane Lipid Metabolism: 13, 2
- Reactions with no subsystem: 12, 6
- Folate Metabolism: 12, 7
- Threonine and Lysine Metabolism: 11, 13
- Histidine metabolism: 10, 9
- Citric Acid Cycle: 9, 6
- Cysteine Metabolism: 8, 9
- Pentose phosphate pathway: 8, 7
- Pyruvate metabolism: 7, 7
- Alanine and Aspartate Metabolism: 6, 8
- 4 hydroxyphenylacetate catabolism: 5, 2
- Aromatic Compounds Degradation, B Ketoadipate pathway: 5, 2
- Murein Recycling: 5, 0
- Oxidative Phosphorylation: 5, 8
- Polyprenyl Metabolism: 5, 2
- Glycine and Serine Metabolism: 5, 8
- Xylan Metabolism: 4, 2
- Anaplerotic Reactions: 4, 3
- Lipopolysaccharide Biosynthesis / Recycling: 4, 0
- Tyrosine metabolism: 3, 1
- Methylglyoxal Metabolism: 3, 6
- Starch metabolism: 3, 2
- Carbohydrates and related molecules: 3, 2
- Nitrogen metabolism: 3, 1
- Murein Biosynthesis: 3, 3
- Amino acids and related molecules: 3, 2
- Sulfur metabolism: 3, 0
- Nucleotide Metabolism: 2, 2
- Starch and sucrose metabolism: 2, 5
- Aromatic Compound degradation: 2, 0
- Folate biosynthesis: 2, 1
- Fatty acid activation: 2, 2
- Fructose and mannose metabolism: 2, 1
- Galactose metabolism: 2, 3
- Glucan Metabolism: 2, 2
- Glutamate metabolism: 2, 3
- Glycine, serine, alanine, and threonine metabolism: 2, 2
- Mannitol Metabolism: 2, 1
- NAD Metabolism: 2, 1
- Biomass and maintenance functions: 2, 2
- Amino Acid Metabolism: 2, 4
- TCA cycle: 2, 3
- Gluconeogenesis: 2, 1
- Respiration: 2, 2
- ATP-driven transport: 2, 5
- Pentose and glucuronate interconversions: 2, 1
- Benzoate degradation: 1, 0
- Aminosugars metabolism: 1, 1
- Carbohydrate Metabolism: 1, 1
- Pyruvate Met: 1, 1
- Nucleotides: 1, 1
- Coenzymes and prosthetic groups: 1, 1
- Purine metabolism (De novo): 1, 2
- Glycerolipid metabolism: 1, 2
- Redox Metabolism: 1, 1
- Cellulose Metabolism: 1, 0
- Pyrimidine metabolism: 1, 1
- Purine metabolism: 1, 0
- Fatty Acid Metabolism: 1, 0
- Phosphate and sulfur: 1, 0
- Energy Metabolism: 1, 0
- Membrane bioenergetics: 1, 1
- Glyoxylate Metabolism: 1, 1
- Glycogen Metabolism: 1, 1
- Butanoate metabolism: 1, 1
- Transport, Outer Membrane: 1, 1
- Laminarine Metabolism: 1, 2
- Vitamins and Cofactor Biosynthesis: 1, 1
- Photosynthesis: 1, 1
- Inositol phosphate metabolism: 1, 0
- Nicotinate and nicotinamide metabolism: 1, 1
- Nitrite metabolism: 1, 1
- CoA Biosynthesis: 1, 0
- Nucleotides and nucleic acids: 1, 1
- Raffinose Metabolism: 1, 1
- Alternate Carbon source: 1, 1
- Glycogen and sucrose metabolism: 1, 0
- Alanine, aspartate and glutamate metabolism: 1, 0
- Glyoxylate and dicarboxylate metabolism: 1, 0
- Oxidoreduction of electron transfer metabolites: 1, 0
- FUM transport: 1, 1
- Lipopolysaccharide biosynthesis: 1, 1
- Cofactor and Prosthetic Group Metabolism: 1, 2
- Thiamine metabolism: 1, 1
- Tryptophan metabolism: 1, 3

Biomass reaction Biomass reaction: 0.000215957 10-Formyltetrahydrofolate + 0.497466 L-Alanine + 0.000215957 S-Adenosyl-L-methionine + 0.286451 L-Arginine + 0.233442 L-Asparagine + 0.233442 L-Aspartate + 52.4155 ATP + 0.00504062 Calcium + 0.00504062 Chloride + 0.000557809 Coenzyme A + 9.68419e-05 Co2+ + 0.129292 CTP + 0.000686609 Cu2+ + 0.0886878 L-Cysteine + 0.0253397 DATP + 0.0261638 DCTP + 0.0261638 DGTP + 0.0253397 DTTP + 0.000215957 Flavin adenine dinucleotide oxidized + 0.00650293 Fe2+ + 0.00756142 Fe3+ + 0.254849 L-Glutamine + 0.254849 L-Glutamate + 0.59329 Glycine + 0.208303 GTP + 47.0666 H2O + 0.0917461 L-Histidine + 0.281354 L-Isoleucine + 0.189029 Potassium + 0.436303 L-Leucine + 0.332324 L-Lysine + 0.148832 L-Methionine + 0.00840103 Magnesium + 0.000215957 5,10-Methylenetetrahydrofolate + 0.000669178 Mn2+ + 9.68419e-05 Menaquinol 8 + 0.00177318 Nicotinamide adenine dinucleotide + 0.000432883 Nicotinamide adenine dinucleotide phosphate + 0.179414 L-Phenylalanine + 0.214074 L-Proline + 0.000215957 Pyridoxal 5'-phosphate + 0.000215957 Riboflavin + 0.208977 L-Serine + 0.004201 Sulfate + 0.000215957 5,6,7,8-Tetrahydrofolate + 0.000215957 Thiamine diphosphate + 0.245675 L-Threonine + 0.0550478 L-Tryptophan + 0.133541 L-Tyrosine + 0.0968419 Undecaprenyl-diphospho-N-acetylmuramoyl-(N-acetylglucosamine)-L-ala-D-glu-meso-2,6-diaminopimeloyl-D-ala-D-ala + 0.139553 UTP + 0.409798 L-Valine + 0.000330231 Zinc => 52.2462 ADP + 52.2462 H+ + 52.242 Phosphate + 0.749462 Diphosphate